One subsystem of SRR9222281.asm1 (Gibbons-Lab/2021_microbiome_course_data), a genome-scale metabolic model of an organism or community that the file does not name: 3 reactions and 2 genes.
The model file names no subsystems; reactions are grouped by the subsystem or pathway that their identifiers have in BiGG, VMH, KEGG or MetaCyc, so a group may be only a fragment of its pathway.

1. Urate oxidase, EC 1.7.3.3
   H2O + O2 + Urate → 5-Hydroxyisourate + Hydrogen peroxide + H+  (cytosol)
   Genes: k141_718_5

2. Hydroxyisourate hydrolase, EC 3.5.2.17
   5-Hydroxyisourate + H2O ⇌ 5-Hydroxy-2-oxo-4-ureido-2,5-dihydro-1H-imidazole-5-carboxylate  (cytosol)
   Genes: k141_2288_354

3. 5-Hydroxy-2-oxo-4-ureido-2,5-dihydro-1H-imidazole-5-carboxylate decarboxylase, spontaneous
   5-Hydroxy-2-oxo-4-ureido-2,5-dihydro-1H-imidazole-5-carboxylate + H+ → Allantoin + CO2  (cytosol)

Genes: k141_2288_354, k141_718_5

Subsystem: Alternate Carbon and Nitrogen source, Nucleotide Metabolism